Pathway: Biosynthesis of cofactors - Psychrobacter sp. YP14 (part 1 of 2)
KEGG pathway psyy01240
Organism: Psychrobacter sp. YP14 (Prokaryotes > Bacteria > other Gammaproteobacteria > Psychrobacter)
Genes are placed on KEGG's reference pathway by orthology. The organism may not use every step.
Class: Pathway map

## Heme biosynthesis, plants and bacteria, glutamate => heme (module M00121, complete in this genome)
(1) L-Glutamate => L-Glutamyl-tRNA(Glu). tRNA(Glu) + L-Glutamate + ATP <=> L-Glutamyl-tRNA(Glu) + Diphosphate + AMP (R05578, EC 6.1.1.17). Catalysed by glutamyl-tRNA synthetase: DLE54_00715.
(2) L-Glutamyl-tRNA(Glu) => (S)-4-Amino-5-oxopentanoate. L-Glutamyl-tRNA(Glu) + NADPH + H+ <=> (S)-4-Amino-5-oxopentanoate + tRNA(Glu) + NADP+ (R04109, EC 1.2.1.70). Catalysed by glutamyl-tRNA reductase: DLE54_01570.
(3) (S)-4-Amino-5-oxopentanoate => 5-Aminolevulinate. 5-Aminolevulinate <=> (S)-4-Amino-5-oxopentanoate (R02272, EC 5.4.3.8). Catalysed by glutamate-1-semialdehyde 2,1-aminomutase: hemL (DLE54_01660).
(4) 5-Aminolevulinate => Porphobilinogen. 2 5-Aminolevulinate <=> Porphobilinogen + 2 H2O (R00036, EC 4.2.1.24). Catalysed by porphobilinogen synthase: DLE54_08545.
(5) Porphobilinogen => Hydroxymethylbilane. 4 Porphobilinogen + H2O <=> Hydroxymethylbilane + 4 Ammonia (R00084, EC 2.5.1.61). Catalysed by hydroxymethylbilane synthase: DLE54_10935.
(6) Hydroxymethylbilane => Uroporphyrinogen III. Hydroxymethylbilane <=> Uroporphyrinogen III + H2O (R03165, EC 4.2.1.75). Catalysed by uroporphyrinogen-III synthase: DLE54_10930.
(7) Uroporphyrinogen III => Coproporphyrinogen III. Uroporphyrinogen III <=> Coproporphyrinogen III + 4 CO2 (R03197, EC 4.1.1.37). Catalysed by uroporphyrinogen decarboxylase: DLE54_07385.
(8) Coproporphyrinogen III => Protoporphyrinogen IX. Coproporphyrinogen III + Oxygen <=> Protoporphyrinogen IX + 2 CO2 + 2 H2O (R03220, EC 1.3.3.3). Catalysed by coproporphyrinogen III oxidase: DLE54_02095. Alternatively: Coproporphyrinogen III + 2 S-Adenosyl-L-methionine <=> Protoporphyrinogen IX + 2 CO2 + 2 L-Methionine + 2 5'-Deoxyadenosine (R06895, EC 1.3.98.3). Catalysed by oxygen-independent coproporphyrinogen III oxidase: hemN (DLE54_11465).
(9) Protoporphyrinogen IX => Protoporphyrin. Protoporphyrinogen IX + 3 Acceptor <=> Protoporphyrin + 3 Reduced acceptor (R12605, EC 1.3.99.-). Catalysed by protoporphyrinogen IX oxidase: hemJ (DLE54_10505).
(10) Protoporphyrin => Heme. Protoporphyrin + Fe2+ <=> Heme + 2 H+ (R00310, EC 4.98.1.1). Catalysed by protoporphyrin/coproporphyrin ferrochelatase: DLE54_09810.

## Siroheme biosynthesis, glutamyl-tRNA => siroheme (module M00846, complete in this genome)
(1) L-Glutamyl-tRNA(Glu) => (S)-4-Amino-5-oxopentanoate. Reaction R04109 (DLE54_01570), as in step 2 of module M00121.
(2) (S)-4-Amino-5-oxopentanoate => 5-Aminolevulinate. Reaction R02272 (hemL), as in step 3 of module M00121.
(3) 5-Aminolevulinate => Porphobilinogen. Reaction R00036 (DLE54_08545), as in step 4 of module M00121.
(4) Porphobilinogen => Hydroxymethylbilane. Reaction R00084 (DLE54_10935), as in step 5 of module M00121.
(5) Hydroxymethylbilane => Uroporphyrinogen III. Reaction R03165 (DLE54_10930), as in step 6 of module M00121.
(6) Uroporphyrinogen III => Precorrin 2. 2 S-Adenosyl-L-methionine + Uroporphyrinogen III <=> 2 S-Adenosyl-L-homocysteine + Precorrin 2 (R03194, EC 2.1.1.107). Catalysed by uroporphyrin-III C-methyltransferase / precorrin-2 dehydrogenase / sirohydrochlorin ferrochelatase: cobA (DLE54_05510); uroporphyrin-III C-methyltransferase: cobA (DLE54_07100).
(7) Precorrin 2 => Sirohydrochlorin. Precorrin 2 + NAD+ <=> Sirohydrochlorin + NADH + H+ (R03947, EC 1.3.1.76). Catalysed by uroporphyrin-III C-methyltransferase / precorrin-2 dehydrogenase / sirohydrochlorin ferrochelatase: cobA.
(8) Sirohydrochlorin => Siroheme. Siroheme + 2 H+ <=> Fe2+ + Sirohydrochlorin (R02864, EC 4.99.1.4). Catalysed by uroporphyrin-III C-methyltransferase / precorrin-2 dehydrogenase / sirohydrochlorin ferrochelatase: cobA.

## Pyrimidine ribonucleotide biosynthesis, UMP => UDP/UTP,CDP/CTP (module M00052, complete in this genome)
(1) UMP <=> UDP. ATP + UMP <=> ADP + UDP (R00158, EC 2.7.4.22). Catalysed by uridylate kinase: DLE54_08425.
(2) UDP <=> UTP. ATP + UDP <=> ADP + UTP (R00156, EC 2.7.4.6). Catalysed by nucleoside-diphosphate kinase: DLE54_08980.
(3) UTP => CTP. ATP + UTP + Ammonia <=> ADP + Orthophosphate + CTP (R00571, EC 6.3.4.2). Catalysed by CTP synthase: pyrG (DLE54_07760). Alternatively: ATP + UTP + L-Glutamine + H2O <=> ADP + Orthophosphate + CTP + L-Glutamate (R00573, EC 6.3.4.2). Catalysed by CTP synthase: pyrG.
(4) CTP <=> CDP. ATP + CDP <=> ADP + CTP (R00570, EC 2.7.4.6). Catalysed by nucleoside-diphosphate kinase: DLE54_08980.

## NAD biosynthesis, aspartate => quinolinate => NAD (module M00115, complete in this genome)
(1) L-Aspartate => Iminoaspartate. L-Aspartate + Oxygen <=> Iminoaspartate + Hydrogen peroxide (R00481, EC 1.4.3.16). Catalysed by L-aspartate oxidase: nadB (DLE54_09270).
(2) Iminoaspartate => Quinolinate. Quinolinate + 2 H2O + Orthophosphate <=> Iminoaspartate + Glycerone phosphate (R04292, EC 2.5.1.72). Catalysed by quinolinate synthase: DLE54_09265.
(3) Quinolinate => Nicotinate D-ribonucleotide. Nicotinate D-ribonucleotide + Diphosphate + CO2 <=> Quinolinate + 5-Phospho-alpha-D-ribose 1-diphosphate (R03348, EC 2.4.2.19). Catalysed by nicotinate-nucleotide pyrophosphorylase (carboxylating): DLE54_09255.
(4) Nicotinate D-ribonucleotide => Deamino-NAD+. ATP + Nicotinate D-ribonucleotide <=> Diphosphate + Deamino-NAD+ (R03005, EC 2.7.7.18). Catalysed by nicotinate-nucleotide adenylyltransferase: nadD (DLE54_01745).
(5) Deamino-NAD+ => NAD+. ATP + Deamino-NAD+ + L-Glutamine + H2O <=> AMP + Diphosphate + NAD+ + L-Glutamate (R00257, EC 6.3.5.1). Catalysed by NAD+ synthase (glutamine-hydrolysing): DLE54_08855.

## Coenzyme A biosynthesis, pantothenate => CoA (module M00120, complete in this genome)
(1) Pantothenate => D-4'-Phosphopantothenate. ATP + Pantothenate <=> ADP + D-4'-Phosphopantothenate (R03018, EC 2.7.1.33). Catalysed by type III pantothenate kinase: DLE54_01735.
(2) D-4'-Phosphopantothenate => (R)-4'-Phosphopantothenoyl-L-cysteine. CTP + D-4'-Phosphopantothenate + L-Cysteine <=> CMP + Diphosphate + (R)-4'-Phosphopantothenoyl-L-cysteine (R04231, EC 6.3.2.5). Catalysed by phosphopantothenoylcysteine decarboxylase / phosphopantothenate---cysteine ligase: coaBC (DLE54_02530).
(3) (R)-4'-Phosphopantothenoyl-L-cysteine => Pantetheine 4'-phosphate. (R)-4'-Phosphopantothenoyl-L-cysteine <=> Pantetheine 4'-phosphate + CO2 (R03269, EC 4.1.1.36). Catalysed by phosphopantothenoylcysteine decarboxylase / phosphopantothenate---cysteine ligase: coaBC.
(4) Pantetheine 4'-phosphate => Dephospho-CoA. ATP + Pantetheine 4'-phosphate <=> Diphosphate + Dephospho-CoA (R03035, EC 2.7.7.3). Catalysed by pantetheine-phosphate adenylyltransferase: DLE54_09525.
(5) Dephospho-CoA => CoA. ATP + Dephospho-CoA <=> ADP + CoA (R00130, EC 2.7.1.24). Catalysed by dephospho-CoA kinase: DLE54_00795.

## Biotin biosynthesis, pimeloyl-ACP/CoA => biotin (module M00123, complete in this genome)
(1) Pimeloyl-[acyl-carrier protein] => 8-Amino-7-oxononanoate. Pimeloyl-[acyl-carrier protein] + L-Alanine <=> 8-Amino-7-oxononanoate + Acyl-carrier protein + CO2 (R10124, EC 2.3.1.47). Catalysed by 8-amino-7-oxononanoate synthase: DLE54_11510.
(2) New starting compound: Pimeloyl-CoA => 8-Amino-7-oxononanoate. Pimeloyl-CoA + L-Alanine <=> 8-Amino-7-oxononanoate + CoA + CO2 (R03210, EC 2.3.1.47). Catalysed by 8-amino-7-oxononanoate synthase: DLE54_11510.
(3) 8-Amino-7-oxononanoate => 7,8-Diaminononanoate. S-Adenosyl-L-methionine + 8-Amino-7-oxononanoate <=> S-Adenosyl-4-methylthio-2-oxobutanoate + 7,8-Diaminononanoate (R03231, EC 2.6.1.62). Catalysed by adenosylmethionine---8-amino-7-oxononanoate aminotransferase: bioA (DLE54_05765).
(4) 7,8-Diaminononanoate => Dethiobiotin. ATP + 7,8-Diaminononanoate + CO2 <=> ADP + Orthophosphate + Dethiobiotin (R03182, EC 6.3.3.3). Catalysed by dethiobiotin synthetase: bioD (DLE54_05745), DLE54_05760.
(5) Dethiobiotin => Biotin. Dethiobiotin + Sulfur donor + 2 S-Adenosyl-L-methionine + 2 e- + 2 H+ <=> Biotin + 2 L-Methionine + 2 5'-Deoxyadenosine (R01078, EC 2.8.1.6). Catalysed by biotin synthase: bioB (DLE54_10500).

## Molybdenum cofactor biosynthesis, GTP => molybdenum cofactor (module M00880, complete in this genome)
(1) GTP => (8S)-3',8-Cyclo-7,8-dihydroguanosine 5'-triphosphate. GTP + S-Adenosyl-L-methionine + Reduced acceptor <=> (8S)-3',8-Cyclo-7,8-dihydroguanosine 5'-triphosphate + 5'-Deoxyadenosine + L-Methionine + Acceptor (R09394, EC 4.1.99.22). Catalysed by GTP 3',8-cyclase: DLE54_01135.
(2) (8S)-3',8-Cyclo-7,8-dihydroguanosine 5'-triphosphate => Precursor Z. (8S)-3',8-Cyclo-7,8-dihydroguanosine 5'-triphosphate + H2O <=> Precursor Z + Diphosphate (R11372, EC 4.6.1.17). Catalysed by cyclic pyranopterin monophosphate synthase: moaC (DLE54_01150).
(3) Precursor Z => Molybdopterin. Precursor Z + 2 Thiocarboxy-[sulfur-carrier protein] <=> Molybdopterin + 2 Sulfur-carrier protein (R09395, EC 2.8.1.12). Catalysed by molybdopterin synthase catalytic subunit: DLE54_01160.
(4) Molybdopterin => Adenylated molybdopterin. ATP + Molybdopterin <=> Diphosphate + Adenylated molybdopterin (R09726, EC 2.7.7.75). Catalysed by molybdopterin adenylyltransferase: moaB (DLE54_01140).
(5) Adenylated molybdopterin => Molybdoenzyme molybdenum cofactor. Adenylated molybdopterin + Molybdate <=> Molybdoenzyme molybdenum cofactor + AMP + H2O (R09735, EC 2.10.1.1). Catalysed by molybdopterin molybdotransferase: DLE54_01130.

## Adenine ribonucleotide biosynthesis, IMP => ADP,ATP (module M00049, complete in this genome)
(1) IMP => N6-(1,2-Dicarboxyethyl)-AMP. GTP + IMP + L-Aspartate <=> GDP + Orthophosphate + N6-(1,2-Dicarboxyethyl)-AMP (R01135, EC 6.3.4.4). Catalysed by adenylosuccinate synthase: DLE54_08480.
(2) N6-(1,2-Dicarboxyethyl)-AMP => AMP. N6-(1,2-Dicarboxyethyl)-AMP <=> Fumarate + AMP (R01083, EC 4.3.2.2). Catalysed by adenylosuccinate lyase: DLE54_04835.
(3) AMP => ADP. ATP + AMP <=> 2 ADP (R00127, EC 2.7.4.3). Catalysed by adenylate kinase: DLE54_04050.
(4) ADP => ATP. ATP + NDP <=> ADP + Nucleoside triphosphate (R00331, EC 2.7.4.6). Catalysed by nucleoside-diphosphate kinase: DLE54_08980.

## C1-unit interconversion, prokaryotes (module M00140, complete in this genome)
(1) Tetrahydrofolate => 5,10-Methylenetetrahydrofolate. 5,10-Methylenetetrahydrofolate + Glycine + H2O <=> Tetrahydrofolate + L-Serine (R00945, EC 2.1.2.1). Catalysed by glycine hydroxymethyltransferase: glyA (DLE54_09935).
(2) 5,10-Methylenetetrahydrofolate <=> 5,10-Methenyltetrahydrofolate. 5,10-Methylenetetrahydrofolate + NADP+ <=> 5,10-Methenyltetrahydrofolate + NADPH (R01220, EC 1.5.1.5). Catalysed by methylenetetrahydrofolate dehydrogenase (NADP+) / methenyltetrahydrofolate cyclohydrolase: DLE54_08505.
(3) 5,10-Methenyltetrahydrofolate <=> 10-Formyltetrahydrofolate. 5,10-Methenyltetrahydrofolate + H2O <=> 10-Formyltetrahydrofolate + H+ (R01655, EC 3.5.4.9). Catalysed by methylenetetrahydrofolate dehydrogenase (NADP+) / methenyltetrahydrofolate cyclohydrolase: DLE54_08505.
(4) 10-Formyltetrahydrofolate => Tetrahydrofolate. Tetrahydrofolate + Formate + ATP <=> ADP + Orthophosphate + 10-Formyltetrahydrofolate (R00943, EC 6.3.4.3). Catalysed by formate--tetrahydrofolate ligase: DLE54_11430.

## Lipoic acid biosynthesis, plants and bacteria, octanoyl-ACP => dihydrolipoyl-E2/H (module M00881, complete in this genome)
(1) Octanoyl-[acp] => [Lipoyl-carrier protein E2]-N6-octanoyl-L-lysine. Octanoyl-[acp] + Lipoyl-carrier protein E2 <=> [Lipoyl-carrier protein E2]-N6-octanoyl-L-lysine + Acyl-carrier protein (R12427, EC 2.3.1.181). Catalysed by lipoyl(octanoyl) transferase: lipB (DLE54_06335).
(2) [Lipoyl-carrier protein E2]-N6-octanoyl-L-lysine => Enzyme N6-(dihydrolipoyl)lysine. [Lipoyl-carrier protein E2]-N6-octanoyl-L-lysine + [Fe-S] cluster scaffold protein carrying a [4Fe-4S]2+ cluster + 2 S-Adenosyl-L-methionine + 2 Reduced [2Fe-2S] ferredoxin + 8 H+ <=> Enzyme N6-(dihydrolipoyl)lysine + [Fe-S] cluster scaffold protein + 2 Hydrogen sulfide + 4 Fe2+ + 2 L-Methionine + 2 5'-Deoxyadenosine + 2 Oxidized [2Fe-2S] ferredoxin (R12423, EC 2.8.1.8). Catalysed by lipoyl synthase: lipA (DLE54_04540).
(3) From the substrate of step 1: Octanoyl-[acp] => [Glycine cleavage system H]-N6-octanoyl-L-lysine. Octanoyl-[acp] + Glycine cleavage system H <=> [Glycine cleavage system H]-N6-octanoyl-L-lysine + Acyl-carrier protein (R12428, EC 2.3.1.181). Catalysed by lipoyl(octanoyl) transferase: lipB.
(4) [Glycine cleavage system H]-N6-octanoyl-L-lysine => Dihydrolipoylprotein. [Glycine cleavage system H]-N6-octanoyl-L-lysine + [Fe-S] cluster scaffold protein carrying a [4Fe-4S]2+ cluster + 2 S-Adenosyl-L-methionine + 2 Reduced [2Fe-2S] ferredoxin + 8 H+ <=> Dihydrolipoylprotein + [Fe-S] cluster scaffold protein + 2 Hydrogen sulfide + 4 Fe2+ + 2 L-Methionine + 2 5'-Deoxyadenosine + 2 Oxidized [2Fe-2S] ferredoxin (R12424, EC 2.8.1.8). Catalysed by lipoyl synthase: lipA.

## Glutathione biosynthesis, glutamate => glutathione (module M00118, complete in this genome)
(1) L-Glutamate => gamma-L-Glutamyl-L-cysteine. ATP + L-Glutamate + L-Cysteine <=> ADP + Orthophosphate + gamma-L-Glutamyl-L-cysteine (R00894, EC 6.3.2.2). Catalysed by glutamate---cysteine ligase: DLE54_00260.
(2) gamma-L-Glutamyl-L-cysteine => Glutathione. ATP + gamma-L-Glutamyl-L-cysteine + Glycine <=> ADP + Orthophosphate + Glutathione (R00497, EC 6.3.2.3). Catalysed by glutathione synthase: DLE54_02670.

## Riboflavin biosynthesis, plants and bacteria, GTP => riboflavin/FMN/FAD (module M00125, partly present)
(1) GTP => 2,5-Diamino-6-(5-phospho-D-ribosylamino)pyrimidin-4(3H)-one. GTP + 4 H2O <=> Formate + 2,5-Diamino-6-(5-phospho-D-ribosylamino)pyrimidin-4(3H)-one + 2 Orthophosphate (R00425, EC 3.5.4.25). Catalysed by GTP cyclohydrolase II: ribA (DLE54_02100); 3,4-dihydroxy 2-butanone 4-phosphate synthase / GTP cyclohydrolase II: ribB (DLE54_01280).
(2) 2,5-Diamino-6-(5-phospho-D-ribosylamino)pyrimidin-4(3H)-one => 5-Amino-6-(5'-phosphoribosylamino)uracil. 2,5-Diamino-6-(5-phospho-D-ribosylamino)pyrimidin-4(3H)-one + H2O <=> 5-Amino-6-(5'-phosphoribosylamino)uracil + Ammonia (R03459, EC 3.5.4.26). Catalysed by diaminohydroxyphosphoribosylaminopyrimidine deaminase / 5-amino-6-(5-phosphoribosylamino)uracil reductase: ribD (DLE54_11585).
(3) 5-Amino-6-(5'-phosphoribosylamino)uracil => 5-Amino-6-(5'-phospho-D-ribitylamino)uracil. 5-Amino-6-(5'-phospho-D-ribitylamino)uracil + NADP+ <=> 5-Amino-6-(5'-phosphoribosylamino)uracil + NADPH + H+ (R03458, EC 1.1.1.193). Catalysed by diaminohydroxyphosphoribosylaminopyrimidine deaminase / 5-amino-6-(5-phosphoribosylamino)uracil reductase: ribD.
(4) 5-Amino-6-(5'-phospho-D-ribitylamino)uracil => 5-Amino-6-(1-D-ribitylamino)uracil. Reaction R07280. No gene is listed for this step.
(5) New starting compound: D-Ribulose 5-phosphate => L-3,4-Dihydroxybutan-2-one 4-phosphate. D-Ribulose 5-phosphate <=> L-3,4-Dihydroxybutan-2-one 4-phosphate + Formate (R07281, EC 4.1.99.12). Catalysed by 3,4-dihydroxy 2-butanone 4-phosphate synthase / GTP cyclohydrolase II: ribB.
(6) 5-Amino-6-(1-D-ribitylamino)uracil + L-3,4-Dihydroxybutan-2-one 4-phosphate => 6,7-Dimethyl-8-(D-ribityl)lumazine. 5-Amino-6-(1-D-ribitylamino)uracil + L-3,4-Dihydroxybutan-2-one 4-phosphate <=> 6,7-Dimethyl-8-(D-ribityl)lumazine + 2 H2O + Orthophosphate (R04457, EC 2.5.1.78). Catalysed by 6,7-dimethyl-8-ribityllumazine synthase: DLE54_11075.
(7) 6,7-Dimethyl-8-(D-ribityl)lumazine => Riboflavin. 2 6,7-Dimethyl-8-(D-ribityl)lumazine <=> Riboflavin + 5-Amino-6-(1-D-ribitylamino)uracil (R00066, EC 2.5.1.9). Catalysed by riboflavin synthase: DLE54_11580.
(8) Riboflavin => FMN. ATP + Riboflavin <=> ADP + FMN (R00549, EC 2.7.1.26). Catalysed by riboflavin kinase / FMN adenylyltransferase: ribF (DLE54_03255).
(9) FMN => FAD. ATP + FMN <=> Diphosphate + FAD (R00161, EC 2.7.7.2). Catalysed by riboflavin kinase / FMN adenylyltransferase: ribF.

## Ubiquinone biosynthesis, prokaryotes, chorismate (+ polyprenyl-PP) => ubiquinol (module M00117, partly present)
(1) Chorismate <=> 4-Hydroxybenzoate. 4-Hydroxybenzoate + Pyruvate <=> Chorismate (R01302, EC 4.1.3.40). Catalysed by chorismate lyase: DLE54_09940.
(2) 4-Hydroxybenzoate + all-trans-Polyprenyl diphosphate => 4-Hydroxy-3-polyprenylbenzoate. all-trans-Polyprenyl diphosphate + 4-Hydroxybenzoate <=> 4-Hydroxy-3-polyprenylbenzoate + Diphosphate (R05000, EC 2.5.1.39). Catalysed by 4-hydroxybenzoate polyprenyltransferase: ubiA (DLE54_02475).
(3) 4-Hydroxy-3-polyprenylbenzoate => 2-Polyprenylphenol. Reaction R04985. No gene is listed for this step.
(4) 2-Polyprenylphenol => 2-Polyprenyl-6-hydroxyphenol. 2-Polyprenylphenol + NADPH + H+ + Oxygen <=> 2-Polyprenyl-6-hydroxyphenol + NADP+ + H2O (R08768, EC 1.14.13.240). Catalysed by 2-polyprenylphenol 6-hydroxylase: DLE54_09290.
(5) 2-Polyprenyl-6-hydroxyphenol => 2-Polyprenyl-6-methoxyphenol. 2-Polyprenyl-6-hydroxyphenol + S-Adenosyl-L-methionine <=> 2-Polyprenyl-6-methoxyphenol + S-Adenosyl-L-homocysteine (R08769, EC 2.1.1.222). Catalysed by 2-polyprenyl-6-hydroxyphenyl methylase / 3-demethylubiquinone-9 3-methyltransferase: DLE54_10120.
(6) 2-Polyprenyl-6-methoxyphenol => 2-Methoxy-6-all-trans-polyprenyl-1,4-benzoquinol. 2-Polyprenyl-6-methoxyphenol + Oxygen <=> 2-Methoxy-6-all-trans-polyprenyl-1,4-benzoquinol + H2O (R12658, EC 1.14.13.-). Catalysed by 2-octaprenyl-6-methoxyphenol hydroxylase: DLE54_09295.
(7) 2-Methoxy-6-all-trans-polyprenyl-1,4-benzoquinol => 5-Methoxy-2-methyl-3-(all-trans-polyprenyl)benzene-1,4-diol. S-Adenosyl-L-methionine + 2-Methoxy-6-all-trans-polyprenyl-1,4-benzoquinol <=> S-Adenosyl-L-homocysteine + 5-Methoxy-2-methyl-3-(all-trans-polyprenyl)benzene-1,4-diol (R09737, EC 2.1.1.201). Catalysed by demethylmenaquinone methyltransferase / 2-methoxy-6-polyprenyl-1,4-benzoquinol methylase: DLE54_03935.
(8) 5-Methoxy-2-methyl-3-(all-trans-polyprenyl)benzene-1,4-diol => 3-Demethylubiquinol. 5-Methoxy-2-methyl-3-(all-trans-polyprenyl)benzene-1,4-diol + Reduced acceptor + Oxygen <=> 3-Demethylubiquinol + Acceptor + H2O (R12067, EC 1.14.99.60). Catalysed by 3-demethoxyubiquinol 3-hydroxylase: DLE54_04675.
(9) 3-Demethylubiquinol => Ubiquinol. S-Adenosyl-L-methionine + 3-Demethylubiquinol <=> S-Adenosyl-L-homocysteine + Ubiquinol (R12657, EC 2.1.1.64). Catalysed by 2-polyprenyl-6-hydroxyphenyl methylase / 3-demethylubiquinone-9 3-methyltransferase: DLE54_10120.

## Pimeloyl-ACP biosynthesis, BioC-BioH pathway, malonyl-ACP => pimeloyl-ACP (module M00572, partly present)
(1) Malonyl-[acyl-carrier protein] => Malonyl-[acp] methyl ester. Reaction R09543. No gene is listed for this step.
(2) Malonyl-[acp] methyl ester => 3-Ketoglutaryl-[acp] methyl ester. Malonyl-[acp] methyl ester + Malonyl-[acyl-carrier protein] <=> 3-Ketoglutaryl-[acp] methyl ester + CO2 + Acyl-carrier protein (R10115, EC 2.3.1.179). Catalysed by 3-oxoacyl-[acyl-carrier-protein] synthase II: fabF (DLE54_01075).
(3) 3-Ketoglutaryl-[acp] methyl ester => 3-Hydroxyglutaryl-[acp] methyl ester. 3-Ketoglutaryl-[acp] methyl ester + NADPH + H+ <=> 3-Hydroxyglutaryl-[acp] methyl ester + NADP+ (R10116, EC 1.1.1.100). Catalysed by 3-oxoacyl-[acyl-carrier protein] reductase: fabG (DLE54_02340), DLE54_06380.
(4) 3-Hydroxyglutaryl-[acp] methyl ester => Enoylglutaryl-[acp] methyl ester. 3-Hydroxyglutaryl-[acp] methyl ester <=> Enoylglutaryl-[acp] methyl ester + H2O (R10117, EC 4.2.1.59). Catalysed by 3-hydroxyacyl-[acyl-carrier-protein] dehydratase: fabZ (DLE54_08385).
(5) Enoylglutaryl-[acp] methyl ester => Glutaryl-[acp] methyl ester. Enoylglutaryl-[acp] methyl ester + NADPH + H+ <=> Glutaryl-[acp] methyl ester + NADP+ (R10118, EC 1.3.1.10). Catalysed by enoyl-[acyl-carrier protein] reductase I: DLE54_04825.
